One subsystem of AGORA2 Streptococcus agalactiae GB00679, a genome-scale metabolic model of Streptococcus agalactiae GB00679, version 2.01: 14 reactions and 17 genes.

1. NAD Kinase, EC 2.7.1.23
   ATP + NAD+ -> ADP + H+ + NADP+  (cytosol)
   Genes: SAG0339_RS114475

2. NAD kinase (dTTP), EC 2.7.1.23
   dTTP + NAD+ -> dTDP + H+ + NADP+  (cytosol)
   Genes: SAG0339_RS114475

3. nicotinamide-nucleotide adenylyltransferase, EC 2.7.7.1, 2.7.7.18
   ATP + H+ + NMN -> NAD+ + Diphosphate  (cytosol)
   Genes: SAG0339_RS119415

4. NMN phosphatase, EC 3.1.3.2
   ADP + H+ + NMN -> ATP + N-Ribosylnicotinamide  (cytosol)
   Genes: SAG0339_RS114050

5. Purine-Nucleoside Phosphorylase, EC 2.4.2.-, 2.4.2.1
   phosphate + N-Ribosylnicotinamide <-> H+ + Nicotinamide + alpha-D-Ribose 1-phosphate  (cytosol)
   Genes: (SAG0339_RS110615 or SAG0339_RS110625) or SAG0339_RS110615 or (WP_000173383.1 or WP_001866071.1 or deoD [WP_000022113.1])

6. nicotinamidase, EC 3.5.1.19
   H2O + Nicotinamide -> Nicotinate + Ammonium  (cytosol)
   Genes: SAG0339_RS119355

7. NAPRTase, EC 2.4.2.11
   H+ + Nicotinate + 5-Phospho-alpha-D-ribose 1-diphosphate -> Nicotinate D-ribonucleotide + Diphosphate  (cytosol)
   Genes: SAG0339_RS118995 or QOR44_RS01680 [WP_000276183.1]

8. Nicotinate-Nucleotide Adenylyltransferase, EC 2.7.7.1, 2.7.7.18
   ATP + H+ + Nicotinate D-ribonucleotide -> Deamino-NAD+ + Diphosphate  (cytosol)
   Genes: 1154930.3.190_4.peg

9. NAD synthase (nh3), EC 6.3.1.5, 6.3.5.1
   ATP + Deamino-NAD+ + Ammonium -> AMP + H+ + NAD+ + Diphosphate  (cytosol)
   Genes: 1154930.3.284.peg

10. NAD Synthase (Glutamine-Hydrolysing), EC 6.3.5.1
   ATP + Deamino-NAD+ + L-glutamine + H2O -> AMP + L-glutamate + H+ + NAD+ + Diphosphate  (cytosol)
   Genes: WP_001042250.1

11. Nicotinate-nucleotide dimethylbenzimidazole phosphoribosyltransferase, EC 2.4.2.21
   5,6-Dimethylbenzimidazole + Nicotinate D-ribonucleotide -> N1-(5-Phospho-alpha-D-ribosyl)-5,6-dimethylbenzimidazole + H+ + Nicotinate  (cytosol)

12. nucleotide phosphatase, EC 2.4.2.1
   H+ + Nicotinate + alpha-D-Ribose 1-phosphate <-> Nicotinate D-ribonucleoside + phosphate  (cytosol)
   Genes: (SAG0339_RS110615 or SAG0339_RS110625) or (deoD [WP_000022113.1] or WP_001866071.1 or WP_000173383.1)

13. Nicotinate D-Ribonucleotide Phosphohydrolase, EC 3.1.3.-, 3.1.3.5
   H2O + Nicotinate D-ribonucleotide -> Nicotinate D-ribonucleoside + phosphate  (cytosol)
   Genes: SAG0339_RS116480

14. NADH peroxidase
   Hydrogen peroxide + H+ + NADH -> 2 H2O + NAD+  (cytosol)
   Genes: (SAG0339_RS119090 or SAG0339_RS118590) or (SAG0339_RS118590 or SAG0339_RS119090)

Subsystem: NAD metabolism